Campylobacter jejuni subsp. jejuni NCTC 11168 (ModelSEED/ProjectNotebooks): Streptomycin biosynthesis
Organism: Campylobacter jejuni subsp. jejuni NCTC 11168 = ATCC 700819
4 reactions and 3 genes.
The model file names no subsystems; reactions are grouped by the subsystem or pathway that their identifiers have in BiGG, VMH, KEGG or MetaCyc, so a group may be only a fragment of its pathway.

reaction | equation | compartment | EC | gene rule | PMID
dTTP:alpha-D-glucose-1-phosphate thymidylyltransferase | TTP + Glucose-1-phosphate ⇌ PPi + dTDPglucose | cytosol | 2.7.7.24 | GAP | -
dTDPglucose 4,6-hydro-lyase | dTDPglucose → H2O + dTDP-4-oxo-6-deoxy-D-glucose | cytosol | 4.2.1.46 | INITIAL | -
dTDP-4-dehydro-6-deoxy-D-glucose 3,5-epimerase | dTDP-4-oxo-6-deoxy-D-glucose ⇌ dTDP-4-oxo-L-rhamnose | cytosol | 5.1.3.13 | peg_1349 | -
dTDP-6-deoxy-L-mannose:NADP+ 4-oxidoreductase | dTDP-rhamnose + NADP ⇌ H+ + NADPH + dTDP-4-oxo-L-rhamnose | cytosol | 1.1.1.133 | INITIAL | -